One subsystem of blankName (saracardoso/Metabolic_Models), a genome-scale metabolic model of Homo sapiens: 74 reactions and 66 genes.

1. MAR00453, EC 1.1.1.1, 1.1.1.2, 1.1.1.21, 1.1.1.72
   glyceraldehyde + H+ + NADPH -> glycerol + NADP+  (cytosol)
   Genes: AKR1B1 or AKR1A1 or ADH6 or ADH1A or ADH7 or ADH1B or ADH5 or AKR1B10 or ADH4 or ADH1C
   Evidence: PMID 11716357, 6753936, 6815419, 8916913, 9693960
   KEGG R01041; MetaNetX MNXR95711 Closed in the default model.

2. MAR00456, EC 1.2.1.3
   glyceraldehyde + H2O + NAD+ -> glycerate + 2 H+ + NADH  (cytosol)
   Genes: ALDH3A2 or ALDH2 or ALDH1B1 or ALDH9A1 or ALDH7A1
   Evidence: PMID 12705826, 170276, 6189823, 6285247, 8155713
   KEGG R01752; MetaNetX MNXR100310 Closed in the default model.

3. MAR00458, EC 1.1.1.1, 1.1.1.2, 1.1.1.21, 1.1.1.72
   glycerol + NADP+ -> glyceraldehyde + H+ + NADPH  (mitochondria)
   Genes: AKR1B1 or AKR1A1 or ADH6 or ADH1A or ADH7 or ADH1B or ADH5 or AKR1B10 or ADH4 or ADH1C
   Evidence: PMID 11716357, 6753936, 6815419, 8916913, 9693960
   KEGG R01041; MetaNetX MNXR95711 Closed in the default model.

4. MAR00459, EC 1.2.1.3
   glyceraldehyde + H2O + NAD+ -> glycerate + 2 H+ + NADH  (mitochondria)
   Genes: ALDH3A2 or ALDH2 or ALDH1B1 or ALDH9A1 or ALDH7A1
   Evidence: PMID 12705826, 170276, 6189823, 6285247, 8155713
   KEGG R01752; MetaNetX MNXR100310 Closed in the default model.

5. MAR00486, EC 2.3.1.15
   lauroyl-CoA + sn-glycerol-3-phosphate -> 1-acylglycerol-3P-laur + CoA  (cytosol)
   Genes: GPAM or GPAT3 or GPAT4 or GPAT2
   Evidence: PMID 12573444, 17170135, 17389595

6. MAR00487, EC 2.3.1.15
   sn-glycerol-3-phosphate + tridecanoyl-CoA -> 1-acylglycerol-3P-tridec + CoA  (cytosol)
   Genes: GPAM or GPAT3 or GPAT4 or GPAT2
   Evidence: PMID 12573444, 17170135, 17389595

7. MAR00488, EC 2.3.1.15
   myristoyl-CoA + sn-glycerol-3-phosphate -> 1-acylglycerol-3P-myrist + CoA  (cytosol)
   Genes: GPAM or GPAT3 or GPAT4 or GPAT2
   Evidence: PMID 12573444, 17170135, 17389595

8. MAR00489, EC 2.3.1.15
   (9E)-tetradecenoyl-CoA + sn-glycerol-3-phosphate -> 1-acylglycerol-3P-9-tetrade + CoA  (cytosol)
   Genes: GPAM or GPAT3 or GPAT4 or GPAT2
   Evidence: PMID 12573444, 17170135, 17389595

9. MAR00490, EC 2.3.1.15
   (7Z)-tetradecenoyl-CoA + sn-glycerol-3-phosphate -> 1-acylglycerol-3P-7-tetrade + CoA  (cytosol)
   Genes: GPAM or GPAT3 or GPAT4 or GPAT2
   Evidence: PMID 12573444, 17170135, 17389595

10. MAR00491, EC 2.3.1.15
   5-tetradecenoyl-CoA + sn-glycerol-3-phosphate -> 1-acylglycerol-3P-5-tetrade + CoA  (cytosol)
   Genes: GPAM or GPAT3 or GPAT4 or GPAT2
   Evidence: PMID 12573444, 17170135, 17389595

11. MAR00492, EC 2.3.1.15
   pentadecanoyl-CoA + sn-glycerol-3-phosphate -> 1-acylglycerol-3P-pentade + CoA  (cytosol)
   Genes: GPAM or GPAT3 or GPAT4 or GPAT2
   Evidence: PMID 12573444, 17170135, 17389595

12. MAR00493, EC 2.3.1.15
   palmitoyl-CoA + sn-glycerol-3-phosphate -> 1-acylglycerol-3P-palm + CoA  (cytosol)
   Genes: GPAM or GPAT3 or GPAT4 or GPAT2
   Evidence: PMID 12573444, 17170135, 17389595

13. MAR00494, EC 2.3.1.15
   palmitoleoyl-CoA + sn-glycerol-3-phosphate -> 1-acylglycerol-3P-palmn + CoA  (cytosol)
   Genes: GPAM or GPAT3 or GPAT4 or GPAT2
   Evidence: PMID 12573444, 17170135, 17389595 Closed in the default model.

14. MAR00495, EC 2.3.1.15
   7-hexadecenoyl-CoA + sn-glycerol-3-phosphate -> 1-acylglycerol-3P-7-hexade + CoA  (cytosol)
   Genes: GPAM or GPAT3 or GPAT4 or GPAT2
   Evidence: PMID 12573444, 17170135, 17389595

15. MAR00496, EC 2.3.1.15
   heptadecanoyl-CoA + sn-glycerol-3-phosphate -> 1-acylglycerol-3P-heptade + CoA  (cytosol)
   Genes: GPAM or GPAT3 or GPAT4 or GPAT2
   Evidence: PMID 12573444, 17170135, 17389595

16. MAR00497, EC 2.3.1.15
   (10Z)-heptadecenoyl-CoA + sn-glycerol-3-phosphate -> 1-acylglycerol-3P-10-heptade + CoA  (cytosol)
   Genes: GPAM or GPAT3 or GPAT4 or GPAT2
   Evidence: PMID 12573444, 17170135, 17389595

17. MAR00498, EC 2.3.1.15
   9-heptadecenoyl-CoA + sn-glycerol-3-phosphate -> 1-acylglycerol-3P-9-heptade + CoA  (cytosol)
   Genes: GPAM or GPAT3 or GPAT4 or GPAT2
   Evidence: PMID 12573444, 17170135, 17389595

18. MAR00499, EC 2.3.1.15
   sn-glycerol-3-phosphate + stearoyl-CoA -> 1-acylglycerol-3P-stea + CoA  (cytosol)
   Genes: GPAM or GPAT3 or GPAT4 or GPAT2
   Evidence: PMID 12573444, 17170135, 17389595

19. MAR00500, EC 2.3.1.15
   (13Z)-octadecenoyl-CoA + sn-glycerol-3-phosphate -> 1-acylglycerol-3P-13-octade + CoA  (cytosol)
   Genes: GPAM or GPAT3 or GPAT4 or GPAT2
   Evidence: PMID 12573444, 17170135, 17389595

20. MAR00501, EC 2.3.1.15
   cis-vaccenoyl-CoA + sn-glycerol-3-phosphate -> 1-acylglycerol-3P-cis-vac + CoA  (cytosol)
   Genes: GPAM or GPAT3 or GPAT4 or GPAT2
   Evidence: PMID 12573444, 17170135, 17389595

21. MAR00502, EC 2.3.1.15
   oleoyl-CoA + sn-glycerol-3-phosphate -> 1-acylglycerol-3P-ol + CoA  (cytosol)
   Genes: GPAM or GPAT3 or GPAT4 or GPAT2
   Evidence: PMID 12573444, 17170135, 17389595

22. MAR00503, EC 2.3.1.15
   (9E)-octadecenoyl-CoA + sn-glycerol-3-phosphate -> 1-acylglycerol-3P-9-octade + CoA  (cytosol)
   Genes: GPAM or GPAT3 or GPAT4 or GPAT2
   Evidence: PMID 12573444, 17170135, 17389595

23. MAR00504, EC 2.3.1.15
   (7Z)-octadecenoyl-CoA + sn-glycerol-3-phosphate -> 1-acylglycerol-3P-7-octade + CoA  (cytosol)
   Genes: GPAM or GPAT3 or GPAT4 or GPAT2
   Evidence: PMID 12573444, 17170135, 17389595

24. MAR00505, EC 2.3.1.15
   (6Z,9Z)-octadecadienoyl-CoA + sn-glycerol-3-phosphate -> 1-acylglycerol-3P-6,9-octa + CoA  (cytosol)
   Genes: GPAM or GPAT3 or GPAT4 or GPAT2
   Evidence: PMID 12573444, 17170135, 17389595

25. MAR00506, EC 2.3.1.15
   nonadecanoyl-CoA + sn-glycerol-3-phosphate -> 1-acylglycerol-3P-nanode + CoA  (cytosol)
   Genes: GPAM or GPAT3 or GPAT4 or GPAT2

26. MAR00507, EC 2.3.1.15
   eicosanoyl-CoA + sn-glycerol-3-phosphate -> 1-acylglycerol-3P-eico + CoA  (cytosol)
   Genes: GPAM or GPAT3 or GPAT4 or GPAT2
   Evidence: PMID 12573444, 17170135, 17389595

27. MAR00508, EC 2.3.1.15
   (13Z)-eicosenoyl-CoA + sn-glycerol-3-phosphate -> 1-acylglycerol-3P-13-eicose + CoA  (cytosol)
   Genes: GPAM or GPAT3 or GPAT4 or GPAT2
   Evidence: PMID 12573444, 17170135, 17389595

28. MAR00509, EC 2.3.1.15
   (11Z)-eicosenoyl-CoA + sn-glycerol-3-phosphate -> 1-acylglycerol-3P-11-eico + CoA  (cytosol)
   Genes: GPAM or GPAT3 or GPAT4 or GPAT2
   Evidence: PMID 12573444, 17170135, 17389595

29. MAR00510, EC 2.3.1.15
   9-eicosenoyl-CoA + sn-glycerol-3-phosphate -> 1-acylglycerol-3P-9-eicose + CoA  (cytosol)
   Genes: GPAM or GPAT3 or GPAT4 or GPAT2
   Evidence: PMID 12573444, 17170135, 17389595

30. MAR00511, EC 2.3.1.15
   (8Z,11Z)-eicosadienoyl-CoA + sn-glycerol-3-phosphate -> 1-acylglycerol-3P-8,11-eico + CoA  (cytosol)
   Genes: GPAM or GPAT3 or GPAT4 or GPAT2
   Evidence: PMID 12573444, 17170135, 17389595

31. MAR00512, EC 2.3.1.15
   (5Z,8Z,11Z)-eicosatrienoyl-CoA + sn-glycerol-3-phosphate -> 1-acylglycerol-3P-5,8,11-eico + CoA  (cytosol)
   Genes: GPAM or GPAT3 or GPAT4 or GPAT2
   Evidence: PMID 12573444, 17170135, 17389595

32. MAR00513, EC 2.3.1.15
   heneicosanoyl-CoA + sn-glycerol-3-phosphate -> 1-acylglycerol-3P-heneico + CoA  (cytosol)
   Genes: GPAM or GPAT3 or GPAT4 or GPAT2

33. MAR00514, EC 2.3.1.15
   docosanoyl-CoA + sn-glycerol-3-phosphate -> 1-acylglycerol-3P-docosa + CoA  (cytosol)
   Genes: GPAM or GPAT3 or GPAT4 or GPAT2
   Evidence: PMID 12573444, 17170135, 17389595

34. MAR00515, EC 2.3.1.15
   (13Z)-docosenoyl-CoA + sn-glycerol-3-phosphate -> 1-acylglycerol-3P-13-docose + CoA  (cytosol)
   Genes: GPAM or GPAT3 or GPAT4 or GPAT2
   Evidence: PMID 12573444, 17170135, 17389595

35. MAR00516, EC 2.3.1.15
   (11Z)-docosenoyl-CoA + sn-glycerol-3-phosphate -> 1-acylglycerol-3P-11-docose + CoA  (cytosol)
   Genes: GPAM or GPAT3 or GPAT4 or GPAT2
   Evidence: PMID 12573444, 17170135, 17389595

36. MAR00517, EC 2.3.1.15
   sn-glycerol-3-phosphate + tricosanoyl-CoA -> 1-acylglycerol-3P-trico + CoA  (cytosol)
   Genes: GPAM or GPAT3 or GPAT4 or GPAT2
   Evidence: PMID 12573444, 17170135, 17389595

37. MAR00518, EC 2.3.1.15
   sn-glycerol-3-phosphate + tetracosanoyl-CoA -> 1-acylglycerol-3P-tetraco + CoA  (cytosol)
   Genes: GPAM or GPAT3 or GPAT4 or GPAT2
   Evidence: PMID 12573444, 17170135, 17389595

38. MAR00519, EC 2.3.1.15
   (15Z)-tetracosenoyl-CoA + sn-glycerol-3-phosphate -> 1-acylglycerol-3P-15-tetra + CoA  (cytosol)
   Genes: GPAM or GPAT3 or GPAT4 or GPAT2
   Evidence: PMID 12573444, 17170135, 17389595

39. MAR00520, EC 2.3.1.15
   hexacosanoyl-CoA + sn-glycerol-3-phosphate -> 1-acylglycerol-3P-hexacosa + CoA  (cytosol)
   Genes: GPAM or GPAT3 or GPAT4 or GPAT2
   Evidence: PMID 12573444, 17170135, 17389595

40. MAR00521, EC 2.3.1.15
   hexacosenoyl-CoA + sn-glycerol-3-phosphate -> 1-acylglycerol-3P-hexecose + CoA  (cytosol)
   Genes: GPAM or GPAT3 or GPAT4 or GPAT2
   Evidence: PMID 12573444, 17170135, 17389595

41. MAR00522, EC 2.3.1.15
   linolenoyl-CoA + sn-glycerol-3-phosphate -> 1-acylglycerol-3P-linolen + CoA  (cytosol)
   Genes: GPAM or GPAT3 or GPAT4 or GPAT2
   Evidence: PMID 12573444, 17170135, 17389595

42. MAR00523, EC 2.3.1.15
   (6Z,9Z,12Z,15Z)-octadecatetraenoyl-CoA + sn-glycerol-3-phosphate -> 1-acylglycerol-3P-6,9,12,15-octa + CoA  (cytosol)
   Genes: GPAM or GPAT3 or GPAT4 or GPAT2
   Evidence: PMID 12573444, 17170135, 17389595

43. MAR00524, EC 2.3.1.15
   (8Z,11Z,14Z,17Z)-eicosatetraenoyl-CoA + sn-glycerol-3-phosphate -> 1-acylglycerol-3P-8,11,14,17-eico + CoA  (cytosol)
   Genes: GPAM or GPAT3 or GPAT4 or GPAT2
   Evidence: PMID 12573444, 17170135, 17389595

44. MAR00525, EC 2.3.1.15
   (5Z,8Z,11Z,14Z,17Z)-eicosapentaenoyl-CoA + sn-glycerol-3-phosphate -> 1-acylglycerol-3P-5,8,11,14,17-eico + CoA  (cytosol)
   Genes: GPAM or GPAT3 or GPAT4 or GPAT2
   Evidence: PMID 12573444, 17170135, 17389595

45. MAR00526, EC 2.3.1.15
   (7Z,10Z,13Z,16Z,19Z)-docosapentaenoyl-CoA + sn-glycerol-3-phosphate -> 1-acylglycerol-3P-7,10,13,16,19-docosa + CoA  (cytosol)
   Genes: GPAM or GPAT3 or GPAT4 or GPAT2
   Evidence: PMID 12573444, 17170135, 17389595

46. MAR00527, EC 2.3.1.15
   (9Z,12Z,15Z,18Z,21Z)-tetracosapentaenoyl-CoA + sn-glycerol-3-phosphate -> 1-acylglycerol-3P-9,12,15,18,21-tetra + CoA  (cytosol)
   Genes: GPAM or GPAT3 or GPAT4 or GPAT2
   Evidence: PMID 12573444, 17170135, 17389595

47. MAR00528, EC 2.3.1.15
   (6Z,9Z,12Z,15Z,18Z,21Z)-tetracosahexaenoyl-CoA + sn-glycerol-3-phosphate -> 1-acylglycerol-3P-6,9,12,15,18,21-tetra + CoA  (cytosol)
   Genes: GPAM or GPAT3 or GPAT4 or GPAT2
   Evidence: PMID 12573444, 17170135, 17389595

48. MAR00529, EC 2.3.1.15
   (4Z,7Z,10Z,13Z,16Z,19Z)-docosahexaenoyl-CoA + sn-glycerol-3-phosphate -> 1-acylglycerol-3P-4,7,10,13,16,19-doco + CoA  (cytosol)
   Genes: GPAM or GPAT3 or GPAT4 or GPAT2
   Evidence: PMID 12573444, 17170135, 17389595

49. MAR00530, EC 2.3.1.15
   (11Z,14Z,17Z)-eicosatrienoyl-CoA + sn-glycerol-3-phosphate -> 1-acylglycerol-3P-11,14,17-eico + CoA  (cytosol)
   Genes: GPAM or GPAT3 or GPAT4 or GPAT2
   Evidence: PMID 12573444, 17170135, 17389595

50. MAR00531, EC 2.3.1.15
   13,16,19-docosatrienoyl-CoA + sn-glycerol-3-phosphate -> 1-acylglycerol-3P-13,16,19-doco + CoA  (cytosol)
   Genes: GPAM or GPAT3 or GPAT4 or GPAT2
   Evidence: PMID 12573444, 17170135, 17389595

51. MAR00532, EC 2.3.1.15
   10,13,16,19-docosatetraenoyl-CoA + sn-glycerol-3-phosphate -> 1-acylglycerol-3P-10,13,16,19-doco + CoA  (cytosol)
   Genes: GPAM or GPAT3 or GPAT4 or GPAT2
   Evidence: PMID 12573444, 17170135, 17389595

52. MAR00533, EC 2.3.1.15
   12,15,18,21-tetracosatetraenoyl-CoA + sn-glycerol-3-phosphate -> 1-acylglycerol-3P-12,15,18,21-tetra + CoA  (cytosol)
   Genes: GPAM or GPAT3 or GPAT4 or GPAT2
   Evidence: PMID 12573444, 17170135, 17389595

53. MAR00534, EC 2.3.1.15
   linoleoyl-CoA + sn-glycerol-3-phosphate -> 1-acylglycerol-3P-lin + CoA  (cytosol)
   Genes: GPAM or GPAT3 or GPAT4 or GPAT2
   Evidence: PMID 12573444, 17170135, 17389595

54. MAR00535, EC 2.3.1.15
   gamma-linolenoyl-CoA + sn-glycerol-3-phosphate -> 1-acylglycerol-3P-gamma-lin + CoA  (cytosol)
   Genes: GPAM or GPAT3 or GPAT4 or GPAT2
   Evidence: PMID 12573444, 17170135, 17389595

55. MAR00536, EC 2.3.1.15
   dihomo-gamma-linolenoyl-CoA + sn-glycerol-3-phosphate -> 1-acylglycerol-3P-dihomo-gamma + CoA  (cytosol)
   Genes: GPAM or GPAT3 or GPAT4 or GPAT2
   Evidence: PMID 12573444, 17170135, 17389595

56. MAR00537, EC 2.3.1.15
   arachidonyl-CoA + sn-glycerol-3-phosphate -> 1-acylglycerol-3P-arach + CoA  (cytosol)
   Genes: GPAM or GPAT3 or GPAT4 or GPAT2
   Evidence: PMID 12573444, 17170135, 17389595

57. MAR00538, EC 2.3.1.15
   (7Z,10Z,13Z,16Z)-docosatetraenoyl-CoA + sn-glycerol-3-phosphate -> 1-acylglycerol-3P-7,10,13,16-docosa + CoA  (cytosol)
   Genes: GPAM or GPAT3 or GPAT4 or GPAT2
   Evidence: PMID 12573444, 17170135, 17389595

58. MAR00539, EC 2.3.1.15
   (9Z,12Z,15Z,18Z)-tetracosatetraenoyl-CoA + sn-glycerol-3-phosphate -> 1-acylglycerol-3P-9,12,15,18-tetraco + CoA  (cytosol)
   Genes: GPAM or GPAT3 or GPAT4 or GPAT2
   Evidence: PMID 12573444, 17170135, 17389595

59. MAR00540, EC 2.3.1.15
   (6Z,9Z,12Z,15Z,18Z)-tetracosapentaenoyl-CoA + sn-glycerol-3-phosphate -> 1-acylglycerol-3P-6,9,12,15,18-tetraco + CoA  (cytosol)
   Genes: GPAM or GPAT3 or GPAT4 or GPAT2
   Evidence: PMID 12573444, 17170135, 17389595

60. MAR00541, EC 2.3.1.15
   (4Z,7Z,10Z,13Z,16Z)-docosapentaenoyl-CoA + sn-glycerol-3-phosphate -> 1-acylglycerol-3P-4,7,10,13,16-docosa + CoA  (cytosol)
   Genes: GPAM or GPAT3 or GPAT4 or GPAT2
   Evidence: PMID 12573444, 17170135, 17389595

61. MAR00542, EC 2.3.1.15
   (11Z,14Z)-eicosadienoyl-CoA + sn-glycerol-3-phosphate -> 1-acylglycerol-3P-11,14-eicosa + CoA  (cytosol)
   Genes: GPAM or GPAT3 or GPAT4 or GPAT2
   Evidence: PMID 12573444, 17170135, 17389595

62. MAR00543, EC 2.3.1.15
   (13Z,16Z)-docosadienoyl-CoA + sn-glycerol-3-phosphate -> 1-acylglycerol-3P-13,16-docosa + CoA  (cytosol)
   Genes: GPAM or GPAT3 or GPAT4 or GPAT2
   Evidence: PMID 12573444, 17170135, 17389595

63. MAR00544, EC 2.3.1.15
   10,13,16-docosatrienoyl-CoA + sn-glycerol-3-phosphate -> 1-acylglycerol-3P-10,13,16-docosa + CoA  (cytosol)
   Genes: GPAM or GPAT3 or GPAT4 or GPAT2
   Evidence: PMID 12573444, 17170135, 17389595

64. MAR00673, EC 2.7.1.94
   1-acylglycerol-LD-TG1 pool + ATP -> ADP + H+ + 1-acylglycerol-3P pool  (cytosol)
   Genes: AGK
   KEGG R02757; MetaNetX MNXR107708

65. MAR00588, EC 2.3.1.51
   1-acylglycerol-3P pool + acyl-CoA pool -> CoA + phosphatidate-LD-TAG pool  (cytosol)
   Genes: ABHD5 or AGPAT4 or MBOAT2 or AGPAT5 or AGPAT3 or AGPAT2 or MBOAT1 or LCLAT1 or AGPAT1
   Evidence: PMID 16620771
   KEGG R02241 Closed in the default model.

66. MAR00596, EC 3.1.3.4
   H2O + phosphatidate-LD-TAG pool -> 1,2-diacylglycerol-LD-TAG pool + Pi  (cytosol)
   Genes: PLPP1 or LPIN2 or PLPPR2 or PLPPR4 or PLPPR3 or LPIN3 or LPIN1 or PLPP2 or PLPP5 or PLPP3 or PLPP4
   Evidence: PMID 15258914, 8403799
   KEGG R02239 Closed in the default model.

67. MAR00674, EC 2.7.1.94
   1-acylglycerol-LD-PC pool + ATP -> ADP + H+ + 1-acylglycerol-3P pool  (cytosol)
   Genes: AGK
   KEGG R02757

68. MAR00675, EC 2.7.1.94
   1-acylglycerol-LD-PE pool + ATP -> ADP + H+ + 1-acylglycerol-3P pool  (cytosol)
   Genes: AGK
   KEGG R02757

69. MAR00676, EC 2.7.1.94
   1-acylglycerol-LD-PS pool + ATP -> ADP + H+ + 1-acylglycerol-3P pool  (cytosol)
   Genes: AGK
   KEGG R02757

70. MAR00677, EC 2.7.1.94
   1-acylglycerol-LD-PI pool + ATP -> ADP + H+ + 1-acylglycerol-3P pool  (cytosol)
   Genes: AGK
   KEGG R02757

71. MAR00678, EC 2.7.1.94
   1-acylglycerol-LD-SM pool + ATP -> ADP + H+ + 1-acylglycerol-3P pool  (cytosol)
   Genes: AGK
   KEGG R02757

72. MAR04296, EC 4.2.3.2
   ethanolamine-phosphate + H2O -> acetaldehyde + H+ + NH3 + Pi  (cytosol)
   Genes: ETNPPL
   Evidence: PMID 5498429
   Rhea 17890, 17889; KEGG R00748; MetaNetX MNXR105311 Closed in the default model.

73. MAR04390, EC 3.1.3.1
   DHAP + H2O <-> glycerone + Pi  (extracellular)
   Genes: ALPL or ALPP or ALPG or ALPI
   Evidence: PMID 1730777, 3042787
   KEGG R01010; MetaNetX MNXR95764

74. MAR05254, EC 3.1.1.4
   H2O + PC-LD pool -> 2-lysolecithin pool + H+ + fatty acid pool  (lysosome)
   Genes: PLA2G10 or PLA2G3 or PLA2G4C or PLA2G4A or PLA2G2D or PLA2G12A or PLA2G5 or PLA2G12B or PLA2G2F or PLA2G4D or PLB1 or PLA2G4F or JMJD7-PLA2G4B or PLA2G1B or PLAAT3 or PLA2G6 or PLA2G2C or PLA2G4E or PLA2G2A or PLA2G2E or PLA2G4B
   Evidence: PMID 11275266, 14744027, 7356635
   KEGG R01315 Closed in the default model.

Genes: AKR1B1, AKR1A1, ADH6, ADH1A, ADH7, ADH1B, ADH5, AKR1B10, ADH4, ADH1C, ALDH3A2, ALDH2, ALDH1B1, ALDH9A1, ALDH7A1, GPAM, GPAT3, GPAT4, GPAT2, ABHD5, AGPAT4, MBOAT2, AGPAT5, AGPAT3, AGPAT2, MBOAT1, LCLAT1, AGPAT1, PLPP1, LPIN2, PLPPR2, PLPPR4, PLPPR3, LPIN3, LPIN1, PLPP2, PLPP5, PLPP3, PLPP4, AGK, ETNPPL, ALPL, ALPP, ALPG, ALPI, PLA2G10, PLA2G3, PLA2G4C, PLA2G4A, PLA2G2D, PLA2G12A, PLA2G5, PLA2G12B, PLA2G2F, PLA2G4D, PLB1, PLA2G4F, JMJD7-PLA2G4B, PLA2G1B, PLAAT3, PLA2G6, PLA2G2C, PLA2G4E, PLA2G2A, PLA2G2E, PLA2G4B

Subsystem: Glycerolipid metabolism